One subsystem of AGORA2 Salmonella enterica subsp enterica serovar Enteritidis str 2010K 2599, a genome-scale metabolic model of Salmonella enterica subsp enterica serovar Enteritidis str 2010K 2599, version 2.01: 11 reactions and 11 genes.

- 3-methyl-2-oxobutanoate + H2O + 5,10-Methylenetetrahydrofolate -> 2-Dehydropantoate + 5,6,7,8-Tetrahydrofolate in the cytosol. 3-methyl-2-oxobutanoate hydroxymethyltransferase (EC 2.1.2.11), encoded by 1182758.3.3237.peg.
- 2-Dehydropantoate + H+ + NADPH -> NADP+ + (R)-Pantoate in the cytosol. 2-dehydropantoate 2-reductase (EC 1.1.1.169), encoded by 1182758.3.1502.peg or 1182758.3.4206.peg.
- beta-alanine + ATP + (R)-Pantoate -> AMP + H+ + (R)-Pantothenate + Diphosphate in the cytosol. pantothenate synthase (EC 6.3.2.1), encoded by 1182758.3.3238.peg.
- ATP + (R)-Pantothenate -> D-4-Phosphopantothenate + ADP + H+ in the cytosol. Pantothenate Kinase (EC 2.7.1.33), encoded by 1182758.3.4770_7.peg.
- D-4-Phosphopantothenate + CTP + L-cysteine -> N-((R)-4-Phosphopantothenoyl)-L-cysteine + CMP + H+ + Diphosphate in the cytosol. (R)-4-Phosphopantothenate:L-Cysteine Ligase Ec:6.3.2.5, encoded by 1182758.3.4055.peg or 1182758.3.4056.peg.
- N-((R)-4-Phosphopantothenoyl)-L-cysteine + H+ -> CO2 + Pantetheine 4-phosphate in the cytosol. Phosphopantothenoylcysteine Decarboxylase (EC 4.1.1.36), encoded by 1182758.3.4055.peg or 1182758.3.4056.peg.
- ATP + H+ + Pantetheine 4-phosphate -> Dephospho-CoA + Diphosphate in the cytosol. Phosphopantetheine Adenylyltransferase (Ec 2.7.7.3), encoded by 1182758.3.4050_15.peg.
- ATP + Dephospho-CoA -> ADP + CoA + H+ in the cytosol. Dephospho Coenzyme A Kinase (EC 2.7.1.24), encoded by 1182758.3.3286_12.peg.
- ATP + pantetheine <-> ADP + H+ + Pantetheine 4-phosphate in the cytosol. ATP:Pantothenate 4-Phosphotransferase (EC 2.7.1.33), encoded by 1182758.3.4770_7.peg.
- apoprotein + CoA -> acyl carrier protein + H+ + adenosine 3,5-bismonophosphate(4-) in the cytosol. acyl-carrier protein synthase (EC 2.7.8.7), encoded by YS1_RS0120750.
- acyl carrier protein + H2O -> apoprotein + H+ + Pantetheine 4-phosphate in the cytosol. [acyl-carrier-protein] phosphodiesterase (EC 3.1.4.14), encoded by YS1_RS0107635.

Genes: YS1_RS0120750, YS1_RS0107635, 1182758.3.3286_12.peg, 1182758.3.1502.peg, 1182758.3.4206.peg, 1182758.3.3237.peg, 1182758.3.3238.peg, 1182758.3.4770_7.peg, 1182758.3.4055.peg, 1182758.3.4056.peg, 1182758.3.4050_15.peg

Subsystem: CoA synthesis